L-cysteine biosynthesis III (from L-homocysteine) in Phenylobacterium zucineum
Subsystem of Phenylobacterium-zucineum (paromita98/RECONSTRUCTION-OF-GENOME-SCALE-METABOLIC-MODEL), a genome-scale metabolic model of Phenylobacterium zucineum. It holds 10 reactions and 6 genes.

- L-Serine + Homocysteine <-> H2O + Cystathionine in the cytosol. L-Serine hydro-lyase (adding homocysteine) (EC 4.2.1.22, 4.2.1.21), encoded by NC_011144_1_66089_67426.
- H2O + Cystathionine -> NH3 + 2-Oxobutyrate + L-Cysteine in the cytosol. L-cystathionine cysteine-lyase (deaminating; 2-oxobutanoate-forming) (EC 4.4.1.1, 4.2.1.15), encoded by NC_011144_1_3358402_3359433 or NC_011144_1_67492_68616.
- H2O + L-Cysteine -> Pyruvate + H+ + NH3 + H2S in the cytosol. L-Cysteine hydrogen-sulfide-lyase (deaminating; pyruvate-forming) (EC 4.4.1.1, 4.2.1.15), encoded by NC_011144_1_1662120_1661029 or NC_011144_1_1838926_1840059 or NC_011144_1_3358402_3359433 or NC_011144_1_67492_68616.
- H2O + L-Cystine <-> Pyruvate + NH3 + Thiocysteine in the cytosol. L-Cystine L-Cysteine-lyase (deaminating) (EC 4.4.1.1, 4.2.1.15), encoded by NC_011144_1_1662120_1661029 or NC_011144_1_1838926_1840059 or NC_011144_1_3358402_3359433 or NC_011144_1_67492_68616.
- H+ + L-Serine + H2S <-> H2O + L-Cysteine in the cytosol. L-serine hydro-lyase (adding hydrogen sulfide, L-cysteine-forming) (EC 4.2.1.22, 4.2.1.21), encoded by NC_011144_1_66089_67426.
- H2O + Selenomethionine <-> NH3 + 2-Oxobutyrate + Methaneselenol in the cytosol. Selenomethionine methanethiol-lyase (deaminating) (EC 4.4.1.1, 4.2.1.15), encoded by NC_011144_1_2050757_2049495 or NC_011144_1_3358402_3359433 or NC_011144_1_67492_68616.
- H2O + Selenocystathionine <-> NH3 + 2-Oxobutyrate + Selenocysteine in the cytosol. Selenocystathionine Lysteine-lyase (deaminating) (EC 4.4.1.1, 4.2.1.15), encoded by NC_011144_1_3358402_3359433 or NC_011144_1_67492_68616.
- L-Serine + Selenohomocysteine <-> H2O + Selenocystathionine in the cytosol. L-Serine hydro-lyase (adding homocysteine) (EC 4.2.1.22, 4.2.1.21), encoded by NC_011144_1_66089_67426.
- H2O + 2-Aminobut-2-enoate -> NH3 + 2-Oxobutyrate in the cytosol. 2-Aminobut-2-enoate aminohydrolase (spontaneous) (EC 4.4.1.1, 4.2.1.15), encoded by NC_011144_1_2050757_2049495 or NC_011144_1_3358402_3359433 or NC_011144_1_67492_68616.
- L-Serine + Homocysteine <-> H2O + (2R)-2-azaniumyl-4-{[(2R)-2-azaniumyl-2-carboxylatoethyl]sulfanyl}butanoate in the cytosol. L-serine hydro-lyase (adding homocysteine; L-cystathionine-forming) (EC 4.2.1.22, 4.2.1.21), encoded by NC_011144_1_66089_67426.

Genes: NC_011144_1_1662120_1661029, NC_011144_1_1838926_1840059, NC_011144_1_3358402_3359433, NC_011144_1_67492_68616, NC_011144_1_66089_67426, NC_011144_1_2050757_2049495